Glyoxylate and dicarboxylate metabolism in Leptospira interrogans serovar Linhai str. 56609
Subsystem of 1395589.3 (emmamglass/PATHGENN), a genome-scale metabolic model of Leptospira interrogans serovar Linhai str. 56609. It holds 9 reactions and 16 genes.
The model file names no subsystems; reactions are grouped by the subsystem or pathway that their identifiers have in BiGG, VMH, KEGG or MetaCyc, so a group may be only a fragment of its pathway.
Gene identifiers with a prefix, such as lil:LA_2886, appear to be sequence matches in KEGG and can belong to other species.

reaction | equation | compartment | EC | gene rule | PMID
rxn19763_c: Aminomethyltransferase | Glycine + Tetrahydrofolate + NAD ⇌ NH3 + 5-10-Methylenetetrahydrofolate + NADH + CO2 | cytosol | 1.4.4.2, 1.8.1.4, 2.1.2.10 | lil:LA_2886 or lis:LIL_11147 or lis:LIL_10312 or lil:LA_0361 or lil:LA_2115 or lis:LIL_10310 | -
rxn30763_c: (3R)-3-Hydroxybutanoyl-CoA hydro-lyase | (R)-3-Hydroxybutanoyl-CoA ⇌ H2O + Crotonyl-CoA | cytosol | 4.2.1.55 | lie:LIF_A3279 | -
rxn16150_c: Ethylmalonyl-Coa:Nadp+ Oxidoreductase (Decarboxylating) | Ethylmalonyl-CoA + NADP ⇌ NADPH + CO2 + Crotonyl-CoA | cytosol | 1.3.1.85 | lil:LA_0296 | -
rxn31381_c: CAT | 2 H2O2 → 2 H2O + O2 | cytosol | 1.11.1.21, 1.11.1.6 | sauo:BV401_39280 or lil:LA_1859 | -
rxn16151_c: (2R)-ethylmalonyl-CoA CoA-carbonylmutase | (2R)-ethylmalonyl-CoA ⇌ (2S)-Methylsuccinyl-CoA | cytosol | 5.4.99.63 | lis:LIL_20066 | -
rxn35247_c: Phosphoglycolate Phosphatase, Glyoxysomal | 2-Phosphoglycolate + H2O → Phosphate + Glycolate | cytosol | 3.1.3.18 | lil:LA_2702 or roo:G5S37_20100 | -
rxn34231_c: (S)-2-Hydroxy-Acid Oxidase | O2 + Glycolate → H2O2 + Glyoxalate | cytosol | 1.1.3.15 | cbut:ATN24_11095 | -
rxn03440_c: rxn03440 | L-erythro-3-Methylmalyl-CoA ⇌ Mesaconyl-CoA + H2O | cytosol | 4.2.1.148 | lic:LIC_11359 | -
rxn33328_c: Nad+ Oxidoreductase | NAD + Formate → NADH + CO2 | cytosol | 1.17.1.9, 1.2.1.2 | colw:A3Q33_18170 | -